Burkholderia.gladioli_15_model (LanCong07/maize): Transport, Outer Membrane Porin
Organism: Burkholderia gladioli
49 reactions and 1 gene.
The model file names no subsystems; reactions are grouped by the subsystem or pathway that their identifiers have in BiGG, VMH, KEGG or MetaCyc, so a group may be only a fragment of its pathway.

1. CO2 transport via diffusion (extracellular to periplasm) (CO2tex)
   CO2 [extracellular space] <=> CO2 [periplasm]
   Genes: none (spontaneous)
   MetaNetX MNXR96810

2. H2O transport via diffusion (extracellular to periplasm) (H2Otex)
   H2O [extracellular space] <=> H2O [periplasm]
   Genes: bin1_SPAdes_re_assembly_contigs_fa_83 (can also be spontaneous)
   Rhea 29667, 29668; MetaNetX MNXR98641

Boundary reactions, extracellular space, both ways: Meso-2,6-Diaminoheptanedioate; L-alanine-D-glutamate-meso-2,6-diaminoheptanedioate; L-alanine-D-glutamate-meso-2,6-diaminoheptanedioate-D-alanine; Acetoacetate; Acetate; D-Alanyl-D-alanine; N-Acetyl-D-glucosamine(anhydrous)N-Acetylmuramic acid; L-Arginine; L-Aspartate; Butyrate (n-C4:0); Chloramphenicol; L-Cysteine; Doxorubicin; Fe2+; Iron (Fe3+); Formate; L-Fucose; Fusidic acid; D-Galactarate; D-Gluconate; D-Glucarate; L-Glutamine; L-Glutamate; Glycine; L-Histidine; Hexanoate (n-C6:0); L-Isoleucine; Indole; Myo-Inositol; Potassium; L-Leucine; L-Lysine; L-Methionine; Magnesium; L-Phenylalanine; Propanal; Propionate (n-C3:0); L-Proline; Pyruvate; Shikimate; Trehalose; L-Tryptophan; Tetracycline; L-Tyrosine; Uracil; L-Valine; Xanthine.